One subsystem of Lactobacillus delbrueckii subsp. bulgaricus 2038 (Tjmoutinho/Lactobacillus), a genome-scale metabolic model of Lactobacillus delbrueckii subsp. bulgaricus 2038: 6 reactions and 1 gene.
The model file names no subsystems; reactions are grouped by the subsystem or pathway that their identifiers have in BiGG, VMH, KEGG or MetaCyc, so a group may be only a fragment of its pathway.

1. Hexanoyl-CoA:acetyl-CoA C-acyltransferase, EC 2.3.1.16
   Acetyl-CoA + Hexanoyl-CoA <=> CoA + 3-Oxooctanoyl-CoA  (cytosol)
   Genes: 353496_._3_._peg_._817

2. Octanoyl-CoA:acetyl-CoA C-acyltransferase, EC 2.3.1.16
   Acetyl-CoA + Octanoyl-CoA <=> CoA + 3-Oxodecanoyl-CoA  (cytosol)
   Genes: 353496_._3_._peg_._817

3. myristoyl-CoA:acetylCoA C-myristoyltransferase, EC 2.3.1.155, 2.3.1.16
   Acetyl-CoA + Myristoyl-CoA <=> CoA + 3-Oxopalmitoyl-CoA  (cytosol)
   Genes: 353496_._3_._peg_._817

4. Decanoyl-CoA:acetyl-CoA C-acyltransferase, EC 2.3.1.16
   Acetyl-CoA + Decanoyl-CoA <=> CoA + 3-Oxododecanoyl-CoA  (cytosol)
   Genes: 353496_._3_._peg_._817

5. butanoyl-CoA:acetyl-CoA C-butanoyltransferase, EC 2.3.1.16, 2.3.1.9
   Acetyl-CoA + Butyryl-CoA <=> CoA + 3-Oxohexanoyl-CoA  (cytosol)
   Genes: 353496_._3_._peg_._817 or 353496_._3_._peg_._817

6. Lauroyl-CoA:acetyl-CoA C-acyltransferase, EC 2.3.1.16
   Acetyl-CoA + Lauroyl-CoA <=> CoA + 3-Oxotetradecanoyl-CoA  (cytosol)
   Genes: 353496_._3_._peg_._817

Subsystem: Fatty acid elongation